AGORA2 Bacteroides stercoris CC31F: Fatty acid oxidation
Organism: Bacteroides stercoris CC31F
14 reactions and 11 genes.

1. O-Acylcarnitine acylhydrolase (ACAH)
   Water + O-Acylcarnitine <=> R total + L-Carnitine + proton  (cytosol)
   Genes: WP_004295300.1 or HMPREF1181_RS13125 or WP_016662359.1

2. Acetyl Coenzyme A Acp Transacylase (ACOATA), EC 2.3.1.38
   acyl carrier protein + Acetyl-CoA <=> Acetyl-ACP + Coenzyme A  (cytosol)
   Genes: HMPREF1181_RS02425 and HMPREF1181_RS07505

3. fatty-acid-CoA thioesterase (hexadecanoate) (FACOAE160), EC 3.1.2.2, 3.1.2.22
   Water + Palmitoyl-CoA (n-C16:0CoA) => Coenzyme A + proton + Hexadecanoate (n-C16:0)  (cytosol)
   Genes: HMPREF1181_RS06525

4. fatty-acid-CoA thioesterase (octadecanoate) (FACOAE180), EC 3.1.2.2
   Water + Stearoyl-CoA (n-C18:0CoA) => Coenzyme A + proton + octadecanoate (n-C18:0)  (cytosol)
   Genes: HMPREF1181_RS06525

5. fatty-acid-CoA thioesterase (octadecenoate) (FACOAE181)
   Water + Octadecenoyl-CoA (n-C18:1CoA) => Coenzyme A + proton + octadecenoate (n-C18:1)  (cytosol)
   Genes: HMPREF1181_RS06525

6. Palmitoyl Coenzyme A Hydrolase (HMR_0350), EC 3.1.2.2
   Water + alpha-Linolenoyl-CoA => Coenzyme A + proton + alpha-linolenate  (cytosol)
   Genes: HMPREF1181_RS06525

7. Palmitoyl Coenzyme A Hydrolase (HMR_0362), EC 3.1.2.2
   Water + timnodonyl coenzyme A => Coenzyme A + proton + timnodonic acid C20:5, n-3  (cytosol)
   Genes: HMPREF1181_RS06525

8. Palmitoyl Coenzyme A Hydrolase (HMR_0378), EC 3.1.2.2
   cervonyl coenzyme A + Water => Coenzyme A + cervonic acid, C22:6 n-3 + proton  (cytosol)
   Genes: HMPREF1181_RS06525

9. Palmitoyl Coenzyme A Hydrolase (HMR_0398), EC 3.1.2.2
   Water + linoleic coenzyme A => Coenzyme A + proton + linoleate  (cytosol)
   Genes: HMPREF1181_RS06525

10. Palmitoyl Coenzyme A Hydrolase (HMR_0402), EC 3.1.2.2
   Water + gamma-linolenoyl-CoA(4-) => Coenzyme A + proton + gamma-linolenate  (cytosol)
   Genes: HMPREF1181_RS06525

11. Palmitoyl Coenzyme A Hydrolase (HMR_0406), EC 3.1.2.2
   dihomo-gamma-linolenyl coenzyme A + Water => Coenzyme A + dihomo-gamma-linolenic acid (n-6) + proton  (cytosol)
   Genes: HMPREF1181_RS06525

12. Palmitoyl Coenzyme A Hydrolase (HMR_0410), EC 3.1.2.2
   arachidonoyl-CoA(4-) + Water => arachidonate + Coenzyme A + proton  (cytosol)
   Genes: HMPREF1181_RS06525

13. Malonyl Coenzyme A-Acp Transacylase (MCOATA), EC 2.3.1.85
   acyl carrier protein + Malonyl-CoA <=> Coenzyme A + Malonyl-[acyl-carrier protein]  (cytosol)
   Genes: HMPREF1181_RS14660 or WP_016662660.1

14. Palmitoyl-CoA:retinol O-acyltransferase (PCOAAT)
   O2 + Palmitoyl-CoA (n-C16:0CoA) + All-trans-Retinol => Retinyl Palmitate + Coenzyme A + Water  (cytosol)
   Genes: HMPREF1181_RS03195 or WP_016660826.1 or WP_005656261.1

Genes: WP_004295300.1, HMPREF1181_RS13125, WP_016662359.1, HMPREF1181_RS02425, HMPREF1181_RS07505, HMPREF1181_RS06525, HMPREF1181_RS14660, WP_016662660.1, HMPREF1181_RS03195, WP_016660826.1, WP_005656261.1